fatty acid beta-oxidation V (unsaturated, odd number, di-isomerase-dependent) in an organism or community that the file does not name
Subsystem of gapseq_com (YunliEricHsieh/IMIC), a genome-scale metabolic model of an organism or community that the file does not name. It holds 5 reactions and 7 genes.
The model file names no subsystems; reactions are grouped by the subsystem or pathway that their identifiers have in BiGG, VMH, KEGG or MetaCyc, so a group may be only a fragment of its pathway.

1. acyl-CoA oxidase
   H+-c0 + strcoa-c0 + O2-c0 → (2E)-Octadecenoyl-CoA-c0 + H2O2-c0  (c 8)
   Genes: HLX50_03260 or HLX50_14990 or HLX50_20295 or HLX50_22670

2. acyl-CoA oxidase
   Palmitoyl-CoA-c0 + O2-c0 → (2E)-Hexadecenoyl-CoA-c0 + H2O2-c0  (c 8)
   Genes: HLX50_03260 or HLX50_14990 or HLX50_20295 or HLX50_22670

3. acyl-CoA oxidase
   Myristoyl-CoA-c0 + O2-c0 → (2E)-Tetradecenoyl-CoA-c0 + H2O2-c0  (c 8)
   Genes: HLX50_03260 or HLX50_14990 or HLX50_20295 or HLX50_22670

4. acyl-CoA oxidase
   Lauroyl-CoA-c0 + O2-c0 → (2E)-Dodecenoyl-CoA-c0 + H2O2-c0  (c 8)
   Genes: HLX50_22775 and HLX50_22770

5. acyl-CoA oxidase
   Decanoyl-CoA-c0 + O2-c0 → (2E)-Decenoyl-CoA-c0 + H2O2-c0  (c 8)
   Genes: HLX50_23000

Genes: HLX50_03260, HLX50_14990, HLX50_20295, HLX50_22670, HLX50_22775, HLX50_22770, HLX50_23000